One subsystem of AGORA2 Bradyrhizobium japonicum USDA 124, a genome-scale metabolic model of Bradyrhizobium japonicum USDA 124, version 2.01: 3 reactions and 4 genes.

reaction | equation | compartment | EC | gene rule | PMID
Adenine Phosphoribosyltransferase | Adenine + 5-Phospho-alpha-D-ribose 1-diphosphate -> AMP + Diphosphate | cytosol | 2.4.2.7, 2.4.2.8 | B370_RS0143280 | -
Guanine Phosphoribosyltransferase | Guanine + 5-Phospho-alpha-D-ribose 1-diphosphate -> GMP + Diphosphate | cytosol | 2.4.2.22, 2.4.2.7, 2.4.2.8 | B370_RS0132430 | -
uracil phosphoribosyltransferase | 5-Phospho-alpha-D-ribose 1-diphosphate + uracil -> Diphosphate + UMP | cytosol | 2.4.2.9 | (B370_RS0114750 or B370_RS0101940) and unknown gene | -

Subsystem: Nucleotide salvage pathway